One subsystem of NM10 (wtscott31/megasphaera-mjr8396c-gem), a genome-scale metabolic model of an organism or community that the file does not name: 4 reactions and 2 genes.

1. Tyramine:oxygen oxidoreductase(deaminating)(flavin-containing), EC 1.4.3.4
   H2O + O2 + Tyramine -> H2O2 + NH3 + 4-Hydroxyphenylacetaldehyde  (cytosol)
   Genes: APHY01000060_1_7 or APHY01000064_1_5
   KEGG R02382; MetaNetX MNXR104996

2. Aminoacetone:oxygen oxidoreductase(deaminating)(flavin-containing), EC 1.4.3.4
   H2O + O2 + Aminoacetone -> H2O2 + NH3 + 2-Oxopropanal  (cytosol)
   Genes: APHY01000060_1_7 or APHY01000064_1_5
   KEGG R02529; MetaNetX MNXR95149

3. Phenethylamine:oxygen oxidoreductase (deaminating), EC 1.4.3.4
   H2O + O2 + Phenethylamine -> H2O2 + NH3 + alpha-Tolualdehyde  (cytosol)
   Genes: APHY01000060_1_7 or APHY01000064_1_5
   KEGG R02613; MetaNetX MNXR102461

4. 4-(2-Aminoethyl)-1,2-benzenediol:oxygen oxidoreductase(deaminating)(flavin-containing), EC 1.4.3.4
   H2O + O2 + Dopamine -> H2O2 + NH3 + Protocatechuatealdehyde  (cytosol)
   Genes: APHY01000060_1_7 or APHY01000064_1_5
   KEGG R04300; MetaNetX MNXR94989

Subsystem: L-threonine degradation III (to methylglyoxal)